1423802.4 (emmamglass/ProbioticsAndWomensHealth): Butanoate metabolism
Organism: Lentilactobacillus senioris DSM 24302 = JCM 17472
7 reactions and 3 genes.
The model file names no subsystems; reactions are grouped by the subsystem or pathway that their identifiers have in BiGG, VMH, KEGG or MetaCyc, so a group may be only a fragment of its pathway.
The model names genes by KEGG entries, such as lfe:LAF_1480. These are probably homologs, not this organism's own genes.

1. (S,S)-Butane-2,3-diol:NAD+ oxidoreductase (rxn01686_c), EC 1.1.1.76
   (S,S)-2,3-Butanediol + NAD <=> NADH + H+ + ACTN  (cytosol)
   Genes: lfe:LAF_1480

2. Acetoin:NAD+ oxidoreductase (rxn01685_c), EC 1.1.1.-, 1.1.1.304, 1.1.1.5
   ACTN + NAD <=> DTYL + NADH + H+  (cytosol)
   Genes: lfe:LAF_1480

3. (R)-Acetoin:NAD+ oxidoreductase (rxn15373_c), EC 1.1.1.303
   (-)-acetoin + NAD <=> NADH + H+ + DTYL  (cytosol)
   Genes: lfe:LAF_1480

4. (R,R)-Butane-2,3-diol:NAD+ oxidoreductase (rxn02112_c), EC 1.1.1.4
   BDOH + NAD <=> NADH + H+ + ACTN  (cytosol)
   Genes: lfe:LAF_1480

5. rxn02527 (rxn02527_c), EC 1.1.1.-
   Butanal + NADH + H+ <=> n-Butanol + NAD  (cytosol)
   Genes: wei:EQG49_00870

6. ENZRXN-201-RXN (rxn19673_c), EC 1.1.1.-
   NADPH + H+ + Butanal <=> NADP + n-Butanol  (cytosol)
   Genes: wei:EQG49_00870

7. butanal dehydrogenase (rxn34627_c), EC 1.2.1.10, 1.2.1.57, 1.2.1.87
   NAD + CoA + Butanal <=> NADH + H+ + Butyryl-CoA  (cytosol)
   Genes: lcu:PL11_004740